A KEGG organism pathway
Organism: Phascolarctos cinereus (koala) (Eukaryotes > Animals > Mammals > other Metatheria) (part 10 of 15)
Genes are placed on KEGG's reference pathway by orthology. The organism may not use every step.

## Further reactions
- D-Proline <=> 1-Pyrroline-2-carboxylate. D-Proline + Oxygen <=> 1-Pyrroline-2-carboxylate + Hydrogen peroxide (R02894, EC 1.4.3.3). Catalysed by D-amino-acid oxidase: DAO.
- Cadaverine <=> 5-Aminopentanal. Cadaverine + H2O + Oxygen <=> 5-Aminopentanal + Ammonia + Hydrogen peroxide (R06740, EC 1.4.3.21). Catalysed by primary-amine oxidase: AOC3 (110198428), AOC2 (110198430).
- (S)-2,3,4,5-Tetrahydropyridine-2-carboxylate <=> L-Pipecolate. L-Pipecolate + Oxygen <=> (S)-2,3,4,5-Tetrahydropyridine-2-carboxylate + Hydrogen peroxide (R02204, EC 1.5.3.7). Catalysed by sarcosine oxidase / L-pipecolate oxidase: PIPOX.
- L-Serine <=> D-Serine (R00589, EC 5.1.1.18). Catalysed by serine racemase: SRR (110222116).
- L-Serine <=> Dehydroalanine. L-Serine <=> Dehydroalanine + H2O (R00590, EC 4.3.1.17). Catalysed by L-serine/L-threonine ammonia-lyase: SDS, SDSL.
- L-Serine <=> L-Cysteine. L-Serine + Hydrogen sulfide <=> L-Cysteine + H2O (R00891, EC 4.2.1.22). Catalysed by cystathionine beta-synthase: CBS.
- L-Serine <=> 5,10-Methylenetetrahydromethanopterin. L-Serine + 5,6,7,8-Tetrahydromethanopterin <=> 5,10-Methylenetetrahydromethanopterin + Glycine + H2O (R09099, EC 2.1.2.1). Catalysed by glycine hydroxymethyltransferase: SHMT1, SHMT2.
- Chitin <=> N-Acetyl-D-glucosamine. Chitin + H2O <=> N-Acetyl-D-glucosamine + Chitin (R01206, EC 3.2.1.14). Catalysed by chitinase: CHIA (110216476), CHIT1 (110219610).
- N-Acetyl-D-glucosamine <=> N-Acetyl-D-mannosamine (R01207, EC 5.1.3.8). Catalysed by N-acylglucosamine 2-epimerase: RENBP (110201558).
- Chitin <=> Chitobiose. Chitin + H2O <=> Chitobiose + Chitin (R02334, EC 3.2.1.14). Catalysed by chitinase: CHIA, CHIT1.
- Chitobiose <=> N-Acetyl-D-glucosamine. Chitobiose + H2O <=> 2 N-Acetyl-D-glucosamine (R00022, EC 3.2.1.52). Catalysed by hexosaminidase: HEXA, HEXB.
- Uroporphyrinogen I <=> Coproporphyrinogen I. Uroporphyrinogen I <=> Coproporphyrinogen I + 4 CO2 (R04972, EC 4.1.1.37). Catalysed by uroporphyrinogen decarboxylase: UROD.
- Heme <=> Biliverdin. Heme + 3 [Reduced NADPH---hemoprotein reductase] + 3 Oxygen <=> Biliverdin + CO + Fe2+ + 3 [Oxidized NADPH---hemoprotein reductase] + 3 H2O (R00311, EC 1.14.14.18). Catalysed by heme oxygenase 1: HMOX1 (110205714); heme oxygenase 2: HMOX2 (110202456).
- Heme <=> Cytochrome c. Cytochrome c <=> Apocytochrome c + Heme (R02480, EC 4.4.1.17). Catalysed by cytochrome c heme-lyase: HCCS (110221540).
- Heme <=> Heme O. Heme + H2O + trans,trans-Farnesyl diphosphate <=> Heme O + Diphosphate (R07411, EC 2.5.1.141). Catalysed by heme o synthase: COX10 (110193949).
- Heme O <=> Heme A. Heme O + H2O + 2 Acceptor <=> Heme A + 2 Reduced acceptor (R07412, EC 1.17.99.9). Catalysed by heme a synthase: COX15 (110215471).
- L-Proline <=> Hydroxyproline. L-Proline + 2-Oxoglutarate + Oxygen <=> Hydroxyproline + Succinate + CO2 (R01252, EC 1.14.11.2). Catalysed by prolyl 4-hydroxylase: P4HA3 (110210588), P4HA2 (110211708), P4HA1 (110221448).
- Hydroxyproline <=> L-1-Pyrroline-3-hydroxy-5-carboxylate. Hydroxyproline + NAD+ <=> L-1-Pyrroline-3-hydroxy-5-carboxylate + NADH + H+ (R03291, EC 1.5.1.2). Catalysed by pyrroline-5-carboxylate reductase: PYCR2, PYCR3, PYCR1.
- Hydroxyproline <=> L-1-Pyrroline-3-hydroxy-5-carboxylate. Hydroxyproline + NADP+ <=> L-1-Pyrroline-3-hydroxy-5-carboxylate + NADPH + H+ (R03293, EC 1.5.1.2). Catalysed by pyrroline-5-carboxylate reductase: PYCR2, PYCR3, PYCR1.
- Hydroxyproline <=> L-1-Pyrroline-3-hydroxy-5-carboxylate. Hydroxyproline + Quinone <=> L-1-Pyrroline-3-hydroxy-5-carboxylate + Hydroquinone (R03295, EC 1.5.5.3). Catalysed by hydroxyproline dehydrogenase: PRODH2 (110201606).
- alpha-D-Ribose 1-phosphate <=> D-Ribose 5-phosphate (R01057, EC 5.4.2.2, 5.4.2.7). Catalysed by phosphoglucomutase: PGM1; phosphoglucomutase / phosphopentomutase: PGM2.
- UMP <=> UTP. UTP + H2O <=> UMP + Diphosphate (R00662, EC 3.6.1.9, 3.6.1.-). Catalysed by ectonucleotide pyrophosphatase/phosphodiesterase family member 1/3: ENPP3, ENPP1; putative bifunctional nucleoside triphosphate pyrophosphatase / methyltransferase: ASMTL.
- UMP <=> Uridine. UMP + H2O <=> Uridine + Orthophosphate (R00963, EC 3.1.3.5). Catalysed by 5'-nucleotidase: NT5DC4, NT5M, NT5C1B, NT5C2, LOC110197162, NT5C1A, NT5C, LOC110222359; 5'-nucleotidase: NT5E.
- UMP <=> Uridine. UTP + Uridine <=> UDP + UMP (R00967). Catalysed by uridine kinase: UCK1, UCK2, UCKL1.
- UMP <=> Uridine. GTP + Uridine <=> GDP + UMP (R00968, EC 2.7.1.48). Catalysed by uridine kinase: UCK1, UCK2, UCKL1.
- UMP <=> Uridine. ITP + Uridine <=> IDP + UMP (R00970). Catalysed by uridine kinase: UCK1, UCK2, UCKL1.
- UMP <=> Uridine. dGTP + Uridine <=> dGDP + UMP (R01880). Catalysed by uridine kinase: UCK1, UCK2, UCKL1.
- UMP <=> Uridine. dTTP + Uridine <=> dTDP + UMP (R02097). Catalysed by uridine kinase: UCK1, UCK2, UCKL1.
- UMP <=> Uridine. dCTP + Uridine <=> dCDP + UMP (R02327). Catalysed by uridine kinase: UCK1, UCK2, UCKL1.
- UMP <=> Uridine. dUTP + Uridine <=> dUDP + UMP (R02332). Catalysed by uridine kinase: UCK1, UCK2, UCKL1.
- Riboflavin <=> FMN. FMN + H2O <=> Riboflavin + Orthophosphate (R00548, EC 3.1.3.2). Catalysed by tartrate-resistant acid phosphatase type 5: ACP5 (110214377); low molecular weight phosphotyrosine protein phosphatase: ACP1; lysosomal acid phosphatase: ACP2 (110223920).
- FAD <=> FMN. FAD + H2O <=> AMP + FMN (R00160, EC 3.6.1.9). Catalysed by ectonucleotide pyrophosphatase/phosphodiesterase family member 1/3: ENPP3, ENPP1.
- Thiamin diphosphate <=> Thiamin monophosphate. Thiamin diphosphate + H2O <=> Thiamin monophosphate + Orthophosphate (R00615, EC 3.6.1.15). Catalysed by nucleoside-triphosphatase: NTPCR.
- Thiamin diphosphate <=> Thiamin triphosphate. Thiamin triphosphate + H2O <=> Thiamin diphosphate + Orthophosphate (R00618, EC 3.6.1.28). Catalysed by thiamine-triphosphatase: THTPA (110194270).
- Thiamin diphosphate <=> Thiamin triphosphate. Thiamin diphosphate + ADP <=> Thiamin triphosphate + AMP (R11319, EC 2.7.4.3). Catalysed by adenylate kinase: AK1, AK5, 110197386, AK8, AK2, AK4, AK7.
- 1-Phosphatidyl-D-myo-inositol <=> Inositol 1-phosphate. 1-Phosphatidyl-D-myo-inositol + H2O <=> Inositol 1-phosphate + 1,2-Diacyl-sn-glycerol (R03332, EC 3.1.4.11). Catalysed by phosphatidylinositol phospholipase C, gamma-1: PLCG1; phosphatidylinositol phospholipase C, delta: PLCD1, PLCD3, PLCD4; phosphatidylinositol phospholipase C, beta: PLCB3, PLCB1, PLCB4, PLCB2; phosphatidylinositol phospholipase C, gamma-2: PLCG2; phosphatidylinositol phospholipase C, epsilon: PLCE1; phosphatidylinositol phospholipase C, zeta: PLCZ1; phosphatidylinositol phospholipase C, eta: PLCH2, PLCH1.
- Inositol 1-phosphate <=> myo-Inositol. Inositol 1-phosphate + H2O <=> myo-Inositol + Orthophosphate (R01185, EC 3.1.3.25). Catalysed by myo-inositol-1(or 4)-monophosphatase: IMPA2, IMPA1.
- myo-Inositol + CDP-diacylglycerol <=> 1-Phosphatidyl-D-myo-inositol. CDP-diacylglycerol + myo-Inositol <=> CMP + 1-Phosphatidyl-D-myo-inositol (R01802, EC 2.7.8.11). Catalysed by CDP-diacylglycerol--inositol 3-phosphatidyltransferase: CDIPT (110222020).
- 1-Phosphatidyl-D-myo-inositol <=> 1-Phosphatidyl-1D-myo-inositol 3-phosphate. ATP + 1-Phosphatidyl-D-myo-inositol <=> ADP + 1-Phosphatidyl-1D-myo-inositol 3-phosphate (R03362, EC 2.7.1.137, 2.7.1.154). Catalysed by phosphatidylinositol 3-kinase: PIK3C3 (110207949); phosphatidylinositol-4-phosphate 3-kinase: PIK3C2B (110219604), PIK3C2A (110220993).
- 1-Phosphatidyl-D-myo-inositol <=> 1-Phosphatidyl-1D-myo-inositol 3-phosphate. 1-Phosphatidyl-1D-myo-inositol 3-phosphate + H2O <=> 1-Phosphatidyl-D-myo-inositol + Orthophosphate (R03363, EC 3.1.3.64, 3.1.3.67). Catalysed by myotubularin: MTM1 (110199989); phosphatidylinositol-3,4,5-trisphosphate 3-phosphatase and dual-specificity protein phosphatase PTEN: PTEN (110199935).
- 1-Phosphatidyl-D-myo-inositol <=> 1-Phosphatidyl-1D-myo-inositol 4-phosphate. 1-Phosphatidyl-1D-myo-inositol 4-phosphate + H2O <=> 1-Phosphatidyl-D-myo-inositol + Orthophosphate (R11680, EC 3.1.3.-). Catalysed by phosphatidylinositol 4-phosphatase: SACM1L (110209105); phosphatidylinositol 4-phosphatase: INPP5F (110209577).
- 1-Phosphatidyl-1D-myo-inositol 4-phosphate <=> 1-Phosphatidyl-D-myo-inositol 4,5-bisphosphate. 1-Phosphatidyl-D-myo-inositol 4,5-bisphosphate + H2O <=> 1-Phosphatidyl-1D-myo-inositol 4-phosphate + Orthophosphate (R04404, EC 3.1.3.36). Catalysed by inositol polyphosphate 5-phosphatase INPP5B/F: OCRL (110196530), INPP5B (110206332); inositol polyphosphate 5-phosphatase INPP5E: INPP5E (110205343); synaptojanin: SYNJ2 (110208583), SYNJ1 (110214898).
- 1-Phosphatidyl-1D-myo-inositol 4-phosphate <=> 1-Phosphatidyl-1D-myo-inositol 3,4-bisphosphate. ATP + 1-Phosphatidyl-1D-myo-inositol 4-phosphate <=> ADP + 1-Phosphatidyl-1D-myo-inositol 3,4-bisphosphate (R05795, EC 2.7.1.154). Catalysed by phosphatidylinositol-4-phosphate 3-kinase: PIK3C2B, PIK3C2A.
- 1-Phosphatidyl-1D-myo-inositol 3,4-bisphosphate <=> 1-Phosphatidyl-1D-myo-inositol 3-phosphate. 1-Phosphatidyl-1D-myo-inositol 3,4-bisphosphate + H2O <=> 1-Phosphatidyl-1D-myo-inositol 3-phosphate + Orthophosphate (R07299, EC 3.1.3.66). Catalysed by inositol polyphosphate-4-phosphatase: INPP4B, INPP4A.
- (GlcN)1 (Ino-P)1 <=> 6-(alpha-D-glucosaminyl)-1D-myo-inositol. G00144 + H2O <=> 6-(alpha-D-glucosaminyl)-1D-myo-inositol + Phosphatidate (R06623, EC 3.1.4.50). Catalysed by glycosylphosphatidylinositol phospholipase D: GPLD1 (110208720).
- (GlcN)1 (Ino(acyl)-P)1 (Man)3 (EtN)1 (P)1 <=> (GlcN)1 (Ino(acyl)-P)1 (Man)4 (EtN)1 (P)1. Dolichyl phosphate D-mannose + G00149 <=> Dolichyl phosphate + G00140 (R07129, EC 2.4.1.-). Catalysed by GPI mannosyltransferase 4: PIGZ (110210144).
- (GlcN)1 (Ino(acyl)-P)1 (Man)4 (EtN)1 (P)1 <=> (GlcN)1 (Ino(acyl)-P)1 (Man)4 (EtN)2 (P)2. Phosphatidylethanolamine + G00140 <=> 1,2-Diacyl-sn-glycerol + G00141 (R05923, EC 2.7.-.-). Catalysed by GPI ethanolamine phosphate transferase 2/3 subunit F: PIGF; GPI ethanolamine phosphate transferase 3 subunit O: PIGO.
- (GlcN)1 (Ino(acyl)-P)1 (Man)4 (EtN)2 (P)2 <=> (GlcN)1 (Ino(acyl)-P)1 (Man)4 (EtN)3 (P)3. Phosphatidylethanolamine + G00141 <=> 1,2-Diacyl-sn-glycerol + G00151 (R05924, EC 2.7.-.-). Catalysed by GPI ethanolamine phosphate transferase 2/3 subunit F: PIGF; ethanolamine phosphate transferase 2 subunit G: PIGG.
- Menaquinone <=> Menaquinol. Menaquinone + H+ + NADH <=> Menaquinol + NAD+ (R02964, EC 1.6.5.2). Catalysed by NAD(P)H dehydrogenase (quinone): NQO1 (110210250).
- 2-Polyprenyl-6-methoxyphenol <=> 2-Polyprenyl-6-methoxy-1,4-benzoquinone. 2-Polyprenyl-6-methoxyphenol + Oxygen <=> 2-Polyprenyl-6-methoxy-1,4-benzoquinone + H2O (R08773, EC 1.14.13.-). Catalysed by 4-hydroxy-3-polyprenylbenzoate 5-hydroxylase / 2-methoxy-6-polyprenylphenol 4-hydroxylase: COQ6.
- 2-Polyprenyl-6-methoxy-1,4-benzoquinone <=> 2-Polyprenyl-3-methyl-6-methoxy-1,4-benzoquinone. 2-Polyprenyl-6-methoxy-1,4-benzoquinone + S-Adenosyl-L-methionine <=> 2-Polyprenyl-3-methyl-6-methoxy-1,4-benzoquinone + S-Adenosyl-L-homocysteine (R08774). Catalysed by 2-methoxy-6-polyprenyl-1,4-benzoquinol methylase: COQ5.
- 2-Polyprenyl-3-methyl-6-methoxy-1,4-benzoquinone <=> 2-Polyprenyl-3-methyl-5-hydroxy-6-methoxy-1,4-benzoquinone. 2-Polyprenyl-3-methyl-6-methoxy-1,4-benzoquinone + Reduced acceptor + Oxygen <=> 2-Polyprenyl-3-methyl-5-hydroxy-6-methoxy-1,4-benzoquinone + Acceptor + H2O (R08775, EC 1.14.13.-). Catalysed by 3-demethoxyubiquinol 3-hydroxylase: COQ7.
- L-Homocysteine <=> L-Methionine. S-Methyl-L-methionine + L-Homocysteine <=> 2 L-Methionine (R11063, EC 2.1.1.10). Catalysed by homocysteine S-methyltransferase: LOC110204254 (110204254), BHMT2 (110216594).
- UDP-glucose <=> D-Glucose 1-phosphate. UDP-glucose + H2O <=> UMP + D-Glucose 1-phosphate (R00287, EC 3.6.1.9). Catalysed by ectonucleotide pyrophosphatase/phosphodiesterase family member 1/3: ENPP3, ENPP1.
- Sucrose <=> D-Glucose + D-Fructose. Sucrose + H2O <=> D-Fructose + D-Glucose (R00801, EC 3.2.1.10, 3.2.1.20, 3.2.1.48). Catalysed by sucrase-isomaltase: SI; maltase-glucoamylase: 110216165, MGAM; lysosomal alpha-glucosidase: 110200106, GAA (110218205); neutral alpha-glucosidase C: GANC (110223663).
- D-Glucose 1-phosphate <=> alpha-D-Glucose 1,6-bisphosphate. 3-Phospho-D-glyceroyl phosphate + D-Glucose 1-phosphate <=> 3-Phospho-D-glycerate + alpha-D-Glucose 1,6-bisphosphate (R01660, EC 2.7.1.106). Catalysed by glucose-1,6-bisphosphate synthase: PGM2L1 (110210586).
- alpha,alpha-Trehalose <=> D-Glucose. alpha,alpha-Trehalose + H2O <=> 2 D-Glucose (R00010, EC 3.2.1.28). Catalysed by alpha,alpha-trehalase: TREH (110207056).
- Cellobiose <=> D-Glucose. Cellobiose + H2O <=> 2 D-Glucose (R00306, EC 3.2.1.21). Catalysed by beta-glucosidase: 110212514.
- Cellodextrin <=> Cellobiose. Cellodextrin + (n-2) H2O <=> (n-2) D-Glucose + Cellobiose (R02887, EC 3.2.1.21). Catalysed by beta-glucosidase: 110212514.
- beta-D-Glucoside <=> D-Glucose. beta-D-Glucoside + H2O <=> D-Glucose + ROH (R03527, EC 3.2.1.21). Catalysed by beta-glucosidase: 110212514.
- UDP-glucuronate <=> D-Glucuronate. UDP-glucuronate + H2O <=> UDP + D-Glucuronate (R08615, EC 2.4.1.17). Catalysed by glucuronosyltransferase: 110198831, 110201908, 110204146, 110204147, 110204150, 110204389, 110217405.
- D-Glucuronolactone <=> D-Glucarate. D-Glucuronolactone + NAD+ + 2 H2O <=> D-Glucarate + NADH + H+ (R02957, EC 1.2.1.3). Catalysed by aldehyde dehydrogenase (NAD+): ALDH2, ALDH16A1, ALDH1B1, ALDH3A2; aldehyde dehydrogenase family 9 member A1: ALDH9A1; aldehyde dehydrogenase family 7 member A1: ALDH7A1.
- L-Arabitol <=> L-Arabinose. L-Arabitol + NAD+ <=> L-Arabinose + NADH + H+ (R01758, EC 1.1.1.21). Catalysed by aldehyde reductase: AKR1B1 (110219188).
- L-Arabitol <=> L-Arabinose. L-Arabitol + NADP+ <=> L-Arabinose + NADPH + H+ (R01759, EC 1.1.1.21). Catalysed by aldehyde reductase: AKR1B1.
- (GlcNAc)3 (Man)3 (Asn)1 <=> (GlcNAc)3 (LFuc)1 (Man)3 (Asn)1. GDP-L-fucose + G00014 <=> GDP + G10770 (R09319, EC 2.4.1.68). Catalysed by glycoprotein 6-alpha-L-fucosyltransferase: FUT8.
- (Gal)1 (GlcNAc)3 (LFuc)1 (Man)3 (Asn)1 <=> (Gal)1 (GlcNAc)2 (LFuc)1 (Man)3 (Asn)1. G13057 + H2O <=> N-Acetyl-D-glucosamine + G13058 (R09323, EC 3.2.1.52). Catalysed by hexosaminidase: HEXD (110194407), 110221851.
- Indole-3-acetaldehyde <=> Indole-3-acetate. Indole-3-acetaldehyde + NAD+ + H2O <=> Indole-3-acetate + NADH + H+ (R02678, EC 1.2.1.3). Catalysed by aldehyde dehydrogenase (NAD+): ALDH2, ALDH16A1, ALDH1B1, ALDH3A2; aldehyde dehydrogenase family 9 member A1: ALDH9A1; aldehyde dehydrogenase family 7 member A1: ALDH7A1.
- L-Tryptophan <=> Indolepyruvate. L-Tryptophan + H2O + Oxygen <=> Indolepyruvate + Ammonia + Hydrogen peroxide (R00677, EC 1.4.3.2). Catalysed by L-amino-acid oxidase: 110194214, 110205983, IL4I1.
- 3,4-Dihydroxyphenylacetaldehyde <=> 3,4-Dihydroxyphenylacetate. 3,4-Dihydroxyphenylacetaldehyde + NAD+ + H2O <=> 3,4-Dihydroxyphenylacetate + NADH + H+ (R03300, EC 1.2.1.5). Catalysed by aldehyde dehydrogenase (NAD(P)+): ALDH3B1, 110195544, 110222150, 110222151.
- 3,4-Dihydroxyphenylacetaldehyde <=> 3,4-Dihydroxyphenylacetate. 3,4-Dihydroxyphenylacetaldehyde + NADP+ + H2O <=> 3,4-Dihydroxyphenylacetate + NADPH + H+ (R03302, EC 1.2.1.5). Catalysed by aldehyde dehydrogenase (NAD(P)+): ALDH3B1, 110195544, 110222150, 110222151.
- L-Formylkynurenine <=> Formylanthranilate. L-Formylkynurenine + H2O <=> Formylanthranilate + L-Alanine (R03936, EC 3.7.1.3). Catalysed by kynureninase: KYNU.
- Formylanthranilate <=> Anthranilate. Formylanthranilate + H2O <=> Formate + Anthranilate (R00988, EC 3.5.1.9). Catalysed by arylformamidase: AFMID.
- Anthranilate <=> L-Kynurenine. L-Kynurenine + H2O <=> Anthranilate + L-Alanine (R00987, EC 3.7.1.3). Catalysed by kynureninase: KYNU.
- L-Kynurenine <=> 4-(2-Aminophenyl)-2,4-dioxobutanoate. L-Kynurenine + 2-Oxoglutarate <=> 4-(2-Aminophenyl)-2,4-dioxobutanoate + L-Glutamate (R01956, EC 2.6.1.7). Catalysed by kynurenine---oxoglutarate transaminase / cysteine-S-conjugate beta-lyase / glutamine---phenylpyruvate transaminase: KYAT1, KYAT3; kynurenine/2-aminoadipate aminotransferase: AADAT.
- 3-Hydroxyanthranilate <=> Cinnavalininate. 2 3-Hydroxyanthranilate + 4 Oxygen <=> Cinnavalininate + 2 Superoxide + 2 Hydrogen peroxide + 2 H+ (R02670, EC 1.11.1.6). Catalysed by catalase: CAT.
- Nicotinate D-ribonucleotide <=> Nicotinate. Nicotinate D-ribonucleotide + Diphosphate + ADP + Orthophosphate <=> Nicotinate + 5-Phospho-alpha-D-ribose 1-diphosphate + ATP + H2O + H+ (R01724, EC 6.3.4.21). Catalysed by nicotinate phosphoribosyltransferase: NAPRT (110214408).
- Nicotinamide <=> 1-Methylnicotinamide. S-Adenosyl-L-methionine + Nicotinamide + H+ <=> S-Adenosyl-L-homocysteine + 1-Methylnicotinamide (R01269, EC 2.1.1.1). Catalysed by nicotinamide N-methyltransferase: 110210659.
- 1-Methylnicotinamide <=> N1-Methyl-4-pyridone-5-carboxamide. 1-Methylnicotinamide + Oxygen + H2O <=> N1-Methyl-4-pyridone-5-carboxamide + Hydrogen peroxide + H+ (R04085, EC 1.2.3.1). Catalysed by aldehyde oxidase: LOC110197327, LOC110207269, AOX1.
- 1-Methylnicotinamide <=> N1-Methyl-2-pyridone-5-carboxamide. 1-Methylnicotinamide + Oxygen + H2O <=> N1-Methyl-2-pyridone-5-carboxamide + Hydrogen peroxide + H+ (R08408, EC 1.2.3.1). Catalysed by aldehyde oxidase: LOC110197327, LOC110207269, AOX1.
- Nicotinate D-ribonucleotide <=> Deamino-NAD+. Deamino-NAD+ + H2O <=> AMP + Nicotinate D-ribonucleotide (R03004, EC 3.6.1.22, 3.6.1.9). Catalysed by ectonucleotide pyrophosphatase/phosphodiesterase family member 1/3: ENPP3, ENPP1; NAD+ diphosphatase: NUDT12 (110199222), NUDT13 (110221482).
- Nicotinate D-ribonucleotide <=> Nicotinate D-ribonucleoside. Nicotinate D-ribonucleotide + H2O <=> Nicotinate D-ribonucleoside + Orthophosphate (R03346, EC 3.1.3.5). Catalysed by 5'-nucleotidase: NT5DC4, NT5M, NT5C1B, NT5C2, LOC110197162, NT5C1A, NT5C, LOC110222359; 5'-nucleotidase: NT5E.
- Nicotinate D-ribonucleoside <=> Nicotinate. Nicotinate D-ribonucleoside + Orthophosphate <=> Nicotinate + alpha-D-Ribose 1-phosphate + H+ (R02295, EC 2.4.2.1). Catalysed by purine-nucleoside phosphorylase: PNP.
- Nicotinate D-ribonucleotide <=> Nicotinate D-ribonucleoside. Nicotinate D-ribonucleotide + ADP <=> Nicotinate D-ribonucleoside + ATP (R03347, EC 2.7.1.173). Catalysed by nicotinamide/nicotinate riboside kinase: NMRK2 (110197473), NMRK1 (110223150).
- NAD+ <=> Nicotinamide. NAD+ + H2O <=> Nicotinamide + ADP-ribose (R00102, EC 3.2.2.6). Catalysed by ADP-ribosyl cyclase 1: CD38 (110212844); ADP-ribosyl cyclase 2: BST1 (110212831); NAD(+) hydrolase SARM1: SARM1 (110192262).
- NAD+ <=> NADP+. ATP + NAD+ <=> ADP + NADP+ (R00104, EC 2.7.1.23). Catalysed by NAD+ kinase: NADK (110200612), NADK2 (110214792).
- NAD+ <=> Nicotinamide. NAD+ + Histone N6-acetyl-L-lysine + H2O <=> Nicotinamide + Histone-L-lysine + O-Acetyl-ADP-ribose + H+ (R10633, EC 2.3.1.286). Catalysed by NAD-dependent protein deacetylase sirtuin 1: SIRT1 (110216385); NAD-dependent protein deacetylase sirtuin 2: SIRT2 (110202303); NAD-dependent protein deacetylase sirtuin 3: SIRT3 (110203709); NAD-dependent protein deacetylase/lipoamidase sirtuin 4: SIRT4 (110222838); NAD-dependent protein deacetylase sirtuin 5: SIRT5 (110208679); NAD-dependent protein deacetylase sirtuin 6: SIRT6 (110197475); NAD-dependent protein deacetylase sirtuin 7: SIRT7 (110218300).
- NAD+ <=> Nicotinamide. NAD+ + Protein N6-acetyl-L-lysine + H2O <=> Nicotinamide + Protein lysine + O-Acetyl-ADP-ribose + H+ (R10634, EC 2.3.1.286). Catalysed by NAD-dependent protein deacetylase sirtuin 1: SIRT1; NAD-dependent protein deacetylase sirtuin 2: SIRT2; NAD-dependent protein deacetylase sirtuin 3: SIRT3; NAD-dependent protein deacetylase/lipoamidase sirtuin 4: SIRT4; NAD-dependent protein deacetylase sirtuin 5: SIRT5; NAD-dependent protein deacetylase sirtuin 6: SIRT6; NAD-dependent protein deacetylase sirtuin 7: SIRT7.
- NAD+ <=> NADP+. NADPH + NAD+ + H+ <=> NADP+ + NADH + H+ (R13176, EC 7.1.1.1). Catalysed by proton-translocating NAD(P)+ transhydrogenase: NNT (110215299).
- dGDP <=> dGTP. dGTP + Pyruvate <=> dGDP + Phosphoenolpyruvate (R01858, EC 2.7.1.40). Catalysed by pyruvate kinase: PKM; pyruvate kinase isozymes R/L: PKLR.
- dGDP <=> dGMP. ATP + dGMP <=> ADP + dGDP (R02090, EC 2.7.4.8). Catalysed by guanylate kinase: GUK1.
- dCDP <=> dCMP. ATP + dCMP <=> ADP + dCDP (R01665, EC 2.7.4.14). Catalysed by UMP-CMP kinase: CMPK1; UMP-CMP kinase 2, mitochondrial: CMPK2.
- dCDP <=> dCMP. dCDP + H2O <=> dCMP + Orthophosphate (R01667, EC 3.6.1.12). Catalysed by dCTP diphosphatase: DCTPP1.
- Links Enzyme N6-(lipoyl)lysine + 4-Methyl-2-oxopentanoate and [Dihydrolipoyllysine-residue (2-methylpropanoyl)transferase] S-(3-methylbutanoyl)dihydrolipoyllysine. 4-Methyl-2-oxopentanoate + Enzyme N6-(lipoyl)lysine <=> [Dihydrolipoyllysine-residue (2-methylpropanoyl)transferase] S-(3-methylbutanoyl)dihydrolipoyllysine + CO2 (R01702, EC 1.2.4.4). Catalysed by 2-oxoisovalerate dehydrogenase E1 component subunit alpha: BCKDHA; 2-oxoisovalerate dehydrogenase E1 component subunit beta: BCKDHB.
- L-Arginine <=> N(omega)-Hydroxyarginine. L-Arginine + Oxygen + NADPH + H+ <=> N(omega)-Hydroxyarginine + NADP+ + H2O (R00558, EC 1.14.13.39). Catalysed by nitric-oxide synthase, brain: NOS1 (110222812); nitric-oxide synthase, inducible: NOS2 (110192171); nitric-oxide synthase, endothelial: NOS3 (110201937).
- N(omega)-Hydroxyarginine <=> Nitric oxide. NADPH + 2 N(omega)-Hydroxyarginine + 2 Oxygen + H+ <=> NADP+ + 2 Nitric oxide + 2 L-Citrulline + 2 H2O (R00111, EC 1.14.13.39). Catalysed by nitric-oxide synthase, brain: NOS1; nitric-oxide synthase, inducible: NOS2; nitric-oxide synthase, endothelial: NOS3.
- 4-Guanidinobutanoate <=> 4-Aminobutanoate. L-Arginine + 4-Aminobutanoate <=> L-Ornithine + 4-Guanidinobutanoate (R01989, EC 2.1.4.1). Catalysed by glycine amidinotransferase: GATM.
- 4-Aminobutanoate <=> Homocarnosine. ATP + L-Histidine + 4-Aminobutanoate <=> ADP + Orthophosphate + Homocarnosine (R01991, EC 6.3.2.11). Catalysed by carnosine synthase: CARNS1.
- 4-Aminobutanoate <=> Homocarnosine. Homocarnosine + H2O <=> 4-Aminobutanoate + L-Histidine (R01992, EC 3.4.13.18, 3.4.13.20). Catalysed by beta-Ala-His dipeptidase: CNDP1; cytosolic nonspecific dipeptidase: CNDP2.
- 4-Guanidinobutanoate <=> 4-Aminobutanoate. 4-Guanidinobutanoate + H2O <=> 4-Aminobutanoate + Urea (R01990, EC 3.5.3.7). Catalysed by taurocyamine/4-guanidinobutanoate/3-guanidinopropanoate hydrolase: AGMAT (110198797).
- D-Arginine <=> 5-Guanidino-2-oxopentanoate. D-Arginine + H2O + Oxygen <=> 5-Guanidino-2-oxopentanoate + Ammonia + Hydrogen peroxide (R02923, EC 1.4.3.3). Catalysed by D-amino-acid oxidase: DAO.
- L-Citrulline <=> L-Arginine. 2 L-Arginine + 4 Oxygen + 3 NADPH + 3 H+ <=> 2 Nitric oxide + 2 L-Citrulline + 3 NADP+ + 4 H2O (R00557, EC 1.14.13.39). Catalysed by nitric-oxide synthase, brain: NOS1; nitric-oxide synthase, inducible: NOS2; nitric-oxide synthase, endothelial: NOS3.
- Pyridoxal phosphate <=> Pyridoxamine phosphate. Pyridoxamine phosphate + H2O + Oxygen <=> Pyridoxal phosphate + Ammonia + Hydrogen peroxide (R00277, EC 1.4.3.5). Catalysed by pyridoxamine 5'-phosphate oxidase: PNPO.
- Pyridoxamine phosphate <=> Pyridoxamine. ATP + Pyridoxamine <=> ADP + Pyridoxamine phosphate (R02493, EC 2.7.1.35). Catalysed by pyridoxine kinase: PDXK.
- Pyridoxamine phosphate <=> Pyridoxamine. Pyridoxamine + Orthophosphate <=> Pyridoxamine phosphate + H2O (R02494, EC 3.1.3.74). Catalysed by pyridoxal phosphatase: PDXP; pyridoxal phosphate phosphatase PHOSPHO2: PHOSPHO2.
- D-Gluconic acid <=> D-Glucono-1,5-lactone. D-Glucono-1,5-lactone + H2O <=> D-Gluconic acid (R01519, EC 3.1.1.17). Catalysed by gluconolactonase: LOC110212829, LOC110212850.
- D-Gluconic acid <=> 6-Phospho-D-gluconate. ATP + D-Gluconic acid <=> ADP + 6-Phospho-D-gluconate (R01737, EC 2.7.1.12). Catalysed by gluconokinase: IDNK (110194568).
- Tryptamine <=> Indole-3-acetaldehyde. Tryptamine + H2O + Oxygen <=> Indole-3-acetaldehyde + Ammonia + Hydrogen peroxide (R02173, EC 1.4.3.22, 1.4.3.4). Catalysed by monoamine oxidase: MAOA, 110214856; diamine oxidase: AOC1 (110201979).
- Pregnenolone <=> 3beta-Hydroxypregn-5-en-20-one sulfate. Pregnenolone + Sulfate <=> 3beta-Hydroxypregn-5-en-20-one sulfate + H2O (R08942, EC 3.1.6.2). Catalysed by steryl-sulfatase: STS.
- Pregnenolone <=> 3beta-Hydroxypregn-5-en-20-one sulfate. Pregnenolone + 3'-Phosphoadenylyl sulfate <=> 3beta-Hydroxypregn-5-en-20-one sulfate + Adenosine 3',5'-bisphosphate (R08978, EC 2.8.2.2). Catalysed by alcohol sulfotransferase: SULT2B1.
- 17alpha-Hydroxyprogesterone <=> Androstenedione. 17alpha-Hydroxyprogesterone + [Reduced NADPH---hemoprotein reductase] + Oxygen <=> Androstenedione + Acetate + [Oxidized NADPH---hemoprotein reductase] + H2O (R08518, EC 1.14.14.32). Catalysed by steroid 17alpha-monooxygenase / 17alpha-hydroxyprogesterone deacetylase: CYP17A1.
- Androstenedione <=> 11beta-Hydroxyandrost-4-ene-3,17-dione. 2 Reduced adrenal ferredoxin + Androstenedione + Oxygen + 2 H+ <=> 11beta-Hydroxyandrost-4-ene-3,17-dione + 2 Oxidized adrenal ferredoxin + H2O (R02725, EC 1.14.15.4). Catalysed by steroid 11beta-monooxygenase: CYP11B2.
- 11beta-Hydroxyandrost-4-ene-3,17-dione <=> Adrenosterone. 11beta-Hydroxyandrost-4-ene-3,17-dione + NADP+ <=> Adrenosterone + NADPH + H+ (R04758, EC 1.1.1.146). Catalysed by corticosteroid 11-beta-dehydrogenase isozyme 1: HSD11B1.
- Androstenedione <=> 5alpha-Androstane-3,17-dione. 5alpha-Androstane-3,17-dione + NADP+ <=> Androstenedione + NADPH + H+ (R10242, EC 1.3.1.22). Catalysed by 3-oxo-5-alpha-steroid 4-dehydrogenase 1: SRD5A1; 3-oxo-5-alpha-steroid 4-dehydrogenase 2: SRD5A2; 3-oxo-5-alpha-steroid 4-dehydrogenase 3 / polyprenol reductase: SRD5A3.
- 5alpha-Androstane-3,17-dione <=> Dihydrotestosterone. 5alpha-Androstane-3,17-dione + NADPH + H+ <=> Dihydrotestosterone + NADP+ (R13220, EC 1.1.1.64). Catalysed by testosterone 17beta-dehydrogenase (NADP+): HSD17B3.
- Androsterone <=> 5alpha-Androstane-3,17-dione. Androsterone + NAD+ <=> 5alpha-Androstane-3,17-dione + NADH + H+ (R02476, EC 1.1.1.239, 1.1.1.-). Catalysed by 17beta-estradiol 17-dehydrogenase / all-trans-retinol dehydrogenase (NAD+) / 3alpha(17beta)-hydroxysteroid dehydrogenase (NAD+): 110211084; 11-cis-retinol dehydrogenase / 3alpha-hydroxysteroid dehydrogenase: RDH5; retinol dehydrogenase / 3alpha-hydroxysteroid dehydrogenase: DHRS9.
- Androsterone <=> Androsterone glucuronide. Androsterone + UDP-glucuronate <=> Androsterone glucuronide + UDP (R02478, EC 2.4.1.17). Catalysed by glucuronosyltransferase: 110198831, 110201908, 110204146, 110204147, 110204150, 110204389, 110217405.
- Progesterone <=> 5beta-Pregnane-3,20-dione. 5beta-Pregnane-3,20-dione + Acceptor <=> Progesterone + Reduced acceptor (R02215, EC 1.3.99.6). Catalysed by 3-oxo-5-beta-steroid 4-dehydrogenase: AKR1D1.
- Progesterone <=> 11beta-Hydroxyprogesterone. Progesterone + 2 Reduced ferredoxin + Oxygen + 2 H+ <=> 11beta-Hydroxyprogesterone + 2 Oxidized ferredoxin + H2O (R02218, EC 1.14.15.4). Catalysed by steroid 11beta-monooxygenase: CYP11B2.
- 11beta-Hydroxyprogesterone <=> Corticosterone. 11beta-Hydroxyprogesterone + [Reduced NADPH---hemoprotein reductase] + Oxygen <=> Corticosterone + [Oxidized NADPH---hemoprotein reductase] + H2O (R03849, EC 1.14.14.16). Catalysed by steroid 21-monooxygenase: CYP21A2.

The pathway described above: Metabolic pathways - Phascolarctos cinereus (koala)
KEGG pathway pcw01100
